Pathway: Monobactam biosynthesis - Vibrio sp. STUT-A16
KEGG pathway vis00261
Organism: Vibrio sp. STUT-A16 (Prokaryotes > Bacteria > other Gammaproteobacteria > Vibrio)
Derived from the reference map by orthology, which does not show that the pathway is active here.
Only part of this genome's gene assignments is listed here.
Class: Metabolism > Biosynthesis of other secondary metabolites

[Reactions]
* L-Aspartate => 4-Phospho-L-aspartate. ATP + L-Aspartate <=> ADP + 4-Phospho-L-aspartate (R00480, EC 2.7.2.4). Catalysed by bifunctional aspartokinase / homoserine dehydrogenase 1: thrA (VspSTUT16_26140).
* Sulfate => Adenylyl sulfate. ATP + Sulfate <=> Diphosphate + Adenylyl sulfate (R00529, EC 2.7.7.4). Catalysed by sulfate adenylyltransferase subunit 1: VspSTUT16_28880; sulfate adenylyltransferase subunit 2: cysD_1 (VspSTUT16_27870), cysD_2 (VspSTUT16_28860).
* Pyruvate + L-Aspartate 4-semialdehyde => (2S,4S)-4-Hydroxy-2,3,4,5-tetrahydrodipicolinate. L-Aspartate 4-semialdehyde + Pyruvate <=> (2S,4S)-4-Hydroxy-2,3,4,5-tetrahydrodipicolinate + H2O (R10147, EC 4.3.3.7). Catalysed by 4-hydroxy-tetrahydrodipicolinate synthase: dapA (VspSTUT16_07930).
* (2S,4S)-4-Hydroxy-2,3,4,5-tetrahydrodipicolinate => 2,3,4,5-Tetrahydrodipicolinate. 2,3,4,5-Tetrahydrodipicolinate + NAD+ + H2O <=> (2S,4S)-4-Hydroxy-2,3,4,5-tetrahydrodipicolinate + NADH + H+ (R04198, EC 1.17.1.8). Catalysed by 4-hydroxy-tetrahydrodipicolinate reductase: dapB (VspSTUT16_26420).
* (2S,4S)-4-Hydroxy-2,3,4,5-tetrahydrodipicolinate => 2,3,4,5-Tetrahydrodipicolinate. 2,3,4,5-Tetrahydrodipicolinate + NADP+ + H2O <=> (2S,4S)-4-Hydroxy-2,3,4,5-tetrahydrodipicolinate + NADPH + H+ (R04199, EC 1.17.1.8). Catalysed by 4-hydroxy-tetrahydrodipicolinate reductase: dapB.

[Other genes on the map]
* asd_1 (VspSTUT16_08700): aspartate-semialdehyde dehydrogenase [K00133; EC 1.2.1.11]
* asd_2 (VspSTUT16_09240): aspartate-semialdehyde dehydrogenase [K00133; EC 1.2.1.11]
